One subsystem of Oscillatoria-nigro-viridis (paromita98/RECONSTRUCTION-OF-GENOME-SCALE-METABOLIC-MODEL), a genome-scale metabolic model of an organism or community that the file does not name: 30 reactions and 6 genes.

1. hydrogen-peroxide:hydrogen-peroxide oxidoreductase, EC 1.11.1.6, 1.11.1.21
   2 H2O2 => 2 H2O + O2  (cytosol)
   Genes: NC_019729_1_6816612_6815164
   KEGG R00009; MetaNetX MNXR96455

2. 2,5-dioxopentanoate:NADP+ 5-oxidoreductase, EC 1.2.1.3, 1.1.1.70
   H2O + NADP + 2,5-Dioxopentanoate <=> 2 H+ + 2-Oxoglutarate + NADPH  (cytosol)
   Genes: NC_019729_1_3263747_3262245 or NC_019729_1_6496397_6495135 or NC_019729_1_976207_977715
   KEGG R00264; MetaNetX MNXR106443

3. methanol:hydrogen-peroxide oxidoreductase, EC 1.11.1.6, 1.11.1.21
   H2O2 + Methanol => 2 H2O + Formaldehyde  (cytosol)
   Genes: NC_019729_1_6816612_6815164
   KEGG R00602; MetaNetX MNXR103159

4. Acetaldehyde:NAD+ oxidoreductase, EC 1.2.1.3, 1.1.1.70
   H2O + NAD + Acetaldehyde => 2 H+ + NADH + Acetate  (cytosol)
   Genes: NC_019729_1_3263747_3262245 or NC_019729_1_6496397_6495135 or NC_019729_1_976207_977715
   KEGG R00710; MetaNetX MNXR95749

5. Acetate:CoA ligase (AMP-forming), EC 6.2.1.1
   ATP + CoA + Acetate => PPi + H+ + AMP + Acetyl-CoA  (cytosol)
   Genes: NC_019729_1_1915215_1913272
   KEGG R00235; MetaNetX MNXR95413

6. ATP:acetate adenylyltransferase, EC 6.2.1.1
   ATP + Acetate => PPi + Acetyl adenylate  (cytosol)
   Genes: NC_019729_1_1915215_1913272
   KEGG R00316; MetaNetX MNXR105307

7. acetyl adenylate:CoA acetyltransferase, EC 6.2.1.1
   CoA + Acetyl adenylate => H+ + AMP + Acetyl-CoA  (cytosol)
   Genes: NC_019729_1_1915215_1913272
   KEGG R00236; MetaNetX MNXR105304

8. 3-aminopropanal:NAD+ oxidoreductase, EC 1.2.1.3, 1.1.1.70
   2 H+ + NADH + beta-Alanine <=> H2O + NAD + 3-Aminopropanal  (cytosol)
   Genes: NC_019729_1_3263747_3262245 or NC_019729_1_6496397_6495135 or NC_019729_1_976207_977715
   KEGG R00904; MetaNetX MNXR95748

9. D-Glyceraldehyde:NAD+ oxidoreductase, EC 1.2.1.3, 1.1.1.70
   H2O + NAD + D-Glyceraldehyde => 2 H+ + NADH + Glycerate  (cytosol)
   Genes: NC_019729_1_3263747_3262245 or NC_019729_1_6496397_6495135 or NC_019729_1_976207_977715
   KEGG R01752; MetaNetX MNXR100310

10. 4-Aminobutyraldehyde:NAD+ oxidoreductase, EC 1.2.1.3, 1.1.1.70
   H2O + NADP + 4-Aminobutanal => 2 H+ + NADPH + GABA  (cytosol)
   Genes: NC_019729_1_3263747_3262245 or NC_019729_1_6496397_6495135 or NC_019729_1_976207_977715
   KEGG R01986; MetaNetX MNXR94991

11. 4-aminobutanal:NAD+ 1-oxidoreductase, EC 1.2.1.3, 1.1.1.70
   H2O + NAD + 4-Aminobutanal => 2 H+ + NADH + GABA  (cytosol)
   Genes: NC_019729_1_3263747_3262245 or NC_019729_1_6496397_6495135 or NC_019729_1_976207_977715
   KEGG R02549; MetaNetX MNXR95191

12. Hydorogen-peroxide:hydrogen-peroxide oxidoreductase, EC 1.11.1.6
   3 O2 + 2 3-Hydroxyanthranilate => 3 H2O2 + Cinnavalininate  (cytosol)
   Genes: NC_019729_1_6816612_6815164

13. Indole-3-acetaldehyde:NAD+ oxidoreductase, EC 1.2.1.3, 1.1.1.70
   H2O + NAD + Indoleacetaldehyde <=> 2 H+ + NADH + Indoleacetate  (cytosol)
   Genes: NC_019729_1_3263747_3262245 or NC_019729_1_6496397_6495135 or NC_019729_1_976207_977715
   KEGG R02678; MetaNetX MNXR95744

14. 2-Propyn-1-al:NAD+ oxidoreductase, EC 1.2.1.3, 1.1.1.70
   H2O + NAD + 2-Propyn-1-al <=> 2 H+ + NADH + Propynoate  (cytosol)
   Genes: NC_019729_1_3263747_3262245 or NC_019729_1_6496397_6495135 or NC_019729_1_976207_977715
   KEGG R02940; MetaNetX MNXR107839

15. D-Glucuronolactone:NAD+ oxidoreductase, EC 1.2.1.3, 1.1.1.70
   2 H2O + NAD + Glucurone => 3 H+ + NADH + D-Glucarate  (cytosol)
   Genes: NC_019729_1_3263747_3262245 or NC_019729_1_6496397_6495135 or NC_019729_1_976207_977715
   KEGG R02957; MetaNetX MNXR95753

16. 4-Trimethylammoniobutanal:NAD+ 1-oxidoreductase, EC 1.2.1.47
   H2O + NAD + 4-Trimethylammoniobutanal <=> 2 H+ + NADH + gamma-butyrobetaine  (cytosol)
   Genes: NC_019729_1_3263747_3262245 or NC_019729_1_6496397_6495135 or NC_019729_1_976207_977715
   KEGG R03283; MetaNetX MNXR108074

17. 3,4-Dihydroxyphenylacetaldehyde:NAD+ oxidoreductase, EC 1.2.1.3, 1.1.1.70
   H2O + NAD + Protocatechuatealdehyde <=> 2 H+ + NADH + Homoprotocatechuate  (cytosol)
   Genes: NC_019729_1_3263756_3262269 or NC_019729_1_6496397_6495135 or NC_019729_1_976207_977715
   KEGG R03300; MetaNetX MNXR94831

18. (S)-Methylmalonate semialdehyde:NAD+ oxidoreductase, EC 1.2.1.3, 1.1.1.70
   H2O + NAD + 3-Oxo-2-methylpropanoate <=> 2 H+ + NADH + Methylmalonate  (cytosol)
   Genes: NC_019729_1_3263747_3262245 or NC_019729_1_6496397_6495135 or NC_019729_1_976207_977715

19. Imidazole acetaldehyde:NAD+ oxidoreductase, EC 1.2.1.3, 1.1.1.70
   H2O + NAD + Imidazole acetaldehyde <=> 2 H+ + NADH + 4-Imidazoleacetate  (cytosol)
   Genes: NC_019729_1_3263747_3262245 or NC_019729_1_6496397_6495135 or NC_019729_1_976207_977715
   KEGG R04065; MetaNetX MNXR95745

20. 3alpha,7alpha-Dihydroxy-5beta-cholestan-26-al:NAD+ oxidoreductase, EC 1.2.1.3, 1.1.1.70
   H2O + NAD + 3alpha,7alpha-Dihydroxy-5beta-cholestan-26-al <=> 2 H+ + NADH + 3alpha,7alpha-Dihydroxy-5beta-cholestanate  (cytosol)
   Genes: NC_019729_1_3263747_3262245 or NC_019729_1_6496397_6495135 or NC_019729_1_976207_977715
   KEGG R04506; MetaNetX MNXR108934

21. 3,4-Dihydroxymandelaldehyde:NAD+ oxidoreductase, EC 1.2.1.3, 1.1.1.70
   H2O + NAD + 3,4-Dihydroxymandelaldehyde <=> 2 H+ + NADH + Dihydroxymandelic acid  (cytosol)
   Genes: NC_019729_1_3263747_3262245 or NC_019729_1_6496397_6495135 or NC_019729_1_976207_977715
   KEGG R04882; MetaNetX MNXR109188

22. 3-Methoxy-4-hydroxyphenylglycolaldehyde:NAD+ oxidoreductase, EC 1.2.1.3, 1.1.1.70
   H2O + NAD + 3-Methoxy-4-hydroxyphenylglycolaldehyde <=> 2 H+ + NADH + Vanillylmandelic acid  (cytosol)
   Genes: NC_019729_1_3263747_3262245 or NC_019729_1_6496397_6495135 or NC_019729_1_976207_977715
   KEGG R04891; MetaNetX MNXR109196

23. 5-Hydroxyindoleacetaldehyde:NAD+ oxidoreductase, EC 1.2.1.3, 1.1.1.70
   H2O + NAD + 5-Hydroxyindoleacetaldehyde <=> 2 H+ + NADH + 5-Hydroxyindoleacetate  (cytosol)
   Genes: NC_019729_1_3263747_3262245 or NC_019729_1_6496397_6495135 or NC_019729_1_976207_977715
   KEGG R04903; MetaNetX MNXR109205

24. N4-Acetylaminobutanal:NAD+ oxidoreductase, EC 1.2.1.3, 1.1.1.70
   H2O + NAD + N4-Acetylaminobutanal <=> 2 H+ + NADH + 4-Acetamidobutanoate  (cytosol)
   Genes: NC_019729_1_3263747_3262245 or NC_019729_1_6496397_6495135 or NC_019729_1_976207_977715
   KEGG R05050; MetaNetX MNXR101805

25. Chloroacetaldehyde:NAD+ oxidoreductase, EC 1.2.1.3, 1.1.1.70
   H2O + NAD + 2-Chloroethanal <=> 2 H+ + NADH + Chloroacetic acid  (cytosol)
   Genes: NC_019729_1_3263747_3262245 or NC_019729_1_6496397_6495135 or NC_019729_1_976207_977715
   KEGG R05286; MetaNetX MNXR109457

26. Aldehyde:NAD+ oxidoreductase, EC 1.2.1.3, 1.1.1.70
   H2O + NAD + Perillaldehyde <=> 2 H+ + NADH + Perillic acid  (cytosol)
   Genes: NC_019729_1_3263747_3262245 or NC_019729_1_6496397_6495135 or NC_019729_1_976207_977715
   KEGG R06366; MetaNetX MNXR110183

27. 1-octanal dehydrogenase (NAD+), EC 1.2.1.3, 1.1.1.70
   H2O + NAD + octanal <=> 2 H+ + NADH + octanoate  (cytosol)
   Genes: NC_019729_1_3263747_3262245 or NC_019729_1_6496397_6495135 or NC_019729_1_976207_977715
   MetaNetX MNXR95760

28. fatty aldehyde dehydrogenase, EC 1.2.1.3, 1.1.1.70
   H2O + NAD + 1-Octanal <=> 2 H+ + NADH + octanoate  (cytosol)
   Genes: NC_019729_1_3263747_3262245 or NC_019729_1_6496397_6495135 or NC_019729_1_976207_977715

29. Hydorogen-peroxide:hydrogen-peroxide oxidoreductase, EC 1.11.1.6, 1.11.1.21
   4 O2 + 2 3-Hydroxyanthranilate => 2 H+ + 2 H2O2 + 2 O2- + Cinnavalininate  (cytosol)
   Genes: NC_019729_1_6816612_6815164

30. 3-Butyn-1-al:NAD+ oxidoreductase, EC 1.2.1.3, 1.1.1.70
   H2O + NAD + 3-Butyn-1-al <=> 2 H+ + NADH + 3-Butynoate  (cytosol)
   Genes: NC_019729_1_3263747_3262245 or NC_019729_1_6496397_6495135 or NC_019729_1_976207_977715

Subsystem: ethanol degradation IV